One subsystem of output_orthofinder_from_HS (PaulineGHG/aucomana), a genome-scale metabolic model of an organism or community that the file does not name: 3 reactions and 3 genes.

reaction | equation | compartment | EC | gene rule | PMID
pyrazinamidase/nicotinamidase | nicotinamide + H2O → ammonium + nicotinate | cytosol | - | ECIAI1_1831 | -
nicotinate phosphoribosyltransferase | nicotinate + ATP + 5-phospho-α-D-ribose 1-diphosphate + H2O → β-nicotinate D-ribonucleotide + diphosphate + ADP + phosphate | cytosol | - | ECIAI1_0972 | -
nicotinate (nicotinamide) nucleotide adenylyltransferase | ATP + H+ + β-nicotinate D-ribonucleotide → nicotinate adenine dinucleotide + diphosphate | cytosol | - | ECIAI1_0623 | -

Subsystem: NAD salvage pathway V (PNC V cycle)